iMM904 (cselig/COBRApy_tools): Transport  Peroxisomal
Organism: Saccharomyces cerevisiae S288C
44 reactions and 4 genes.

1. 3 4 hydroxyphenyl pyruvate peroxisomal transport via proton symport (34HPPt2p)
   3 4 Hydroxyphenyl pyruvate [cytosol] + H [cytosol] ⇌ 3 4 Hydroxyphenyl pyruvate [peroxisome] + H [peroxisome]

2. 4 hydroxy 2 oxoglutarate peroxisomal transport via diffusion (4H2OGLTtp)
   4 Hydroxy 2 oxoglutarate [cytosol] ⇌ 4 Hydroxy 2 oxoglutarate [peroxisome]

3. acetylcarnitine transport out of peroxisome (ACRNtp)
   O Acetylcarnitine [peroxisome] → O Acetylcarnitine [cytosol]

4. acetate transport peroxisomal (ACtp)
   Acetate [cytosol] ⇌ Acetate [peroxisome]

5. AKG transporter peroxisome (AKGtp)
   2 Oxoglutarate [cytosol] ⇌ 2 Oxoglutarate [peroxisome]

6. aspartate glutamate peroxisomal shuttle (ASPGLUtp)
   L Aspartate [cytosol] + L Glutamate [peroxisome] ⇌ L Glutamate [cytosol] + L Aspartate [peroxisome]

7. AMPATP transporter peroxisomal (ATP2tp_H)
   ATP [cytosol] + AMP [peroxisome] + H [peroxisome] → AMP [cytosol] + H [cytosol] + ATP [peroxisome]
   Genes: ANT1

8. ADPATP transporter peroxisomal (ATPtp_H)
   ATP [cytosol] + ADP [peroxisome] + H [peroxisome] → ADP [cytosol] + H [cytosol] + ATP [peroxisome]
   Genes: ANT1

9. CO2 peroxisomal transport (CO2tp)
   CO2 [cytosol] ⇌ CO2 [peroxisome]

10. carnitine acetylcarnitine carrier peroxisomal (CRNCARtp)
   L Carnitine [cytosol] + O Acetylcarnitine [peroxisome] → O Acetylcarnitine [cytosol] + L Carnitine [peroxisome]

11. carnitine transport into peroxsiome (CRNtp)
   L Carnitine [cytosol] → L Carnitine [peroxisome]

12. cystathione peroxisomal transport (CYSTtp)
   L Cystathionine [cytosol] ⇌ L Cystathionine [peroxisome]

13. L erythro 4 hydroxyglutamate peroxisomal transport via diffusion (E4HGLUtp)
   L erythro 4 Hydroxyglutamate [cytosol] ⇌ L erythro 4 Hydroxyglutamate [peroxisome]

14. fatty acid peroxisomal transport (FA100tp)
   Decanoate n C100 [cytosol] → Decanoate n C100 [peroxisome]

15. fatty acid peroxisomal transport (FA120tp)
   Dodecanoate n C120 [cytosol] → Dodecanoate n C120 [peroxisome]

16. fatty acid peroxisomal transport via ABC system (FA140COAabcp)
   Tetradecanoyl CoA n C140CoA [cytosol] + ATP [peroxisome] + H2O [peroxisome] → ADP [peroxisome] + H [peroxisome] + Phosphate [peroxisome] + Tetradecanoyl CoA n C140CoA [peroxisome]
   Genes: PXA1 and PXA2

17. fatty acid peroxisomal transport (FA140tp)
   tetradecanoate n C140 [cytosol] → tetradecanoate n C140 [peroxisome]

18. fatty acid peroxisomal transport via ABC system (FA141COAabcp)
   Tetradecenoyl CoA n C141CoA [cytosol] + ATP [peroxisome] + H2O [peroxisome] → ADP [peroxisome] + H [peroxisome] + Phosphate [peroxisome] + Tetradecenoyl CoA n C141CoA [peroxisome]
   Genes: PXA1 and PXA2

19. fatty acid peroxisomal transport (FA141tp)
   tetradecenoate n C141 [cytosol] → tetradecenoate n C141 [peroxisome]

20. fatty acyl CoA peroxisomal transport via ABC system (FA160COAabcp)
   Palmitoyl CoA n C160CoA [cytosol] + ATP [peroxisome] + H2O [peroxisome] → ADP [peroxisome] + H [peroxisome] + Phosphate [peroxisome] + Palmitoyl CoA n C160CoA [peroxisome]
   Genes: PXA1 and PXA2

21. fatty acid peroxisomal transport (FA160tp)
   Hexadecanoate n C160 [cytosol] → Hexadecanoate n C160 [peroxisome]

22. fatty acyl CoA peroxisomal transport via ABC system (FA161COAabcp)
   Hexadecenoyl CoA n C161CoA [cytosol] + ATP [peroxisome] + H2O [peroxisome] → ADP [peroxisome] + H [peroxisome] + Hexadecenoyl CoA n C161CoA [peroxisome] + Phosphate [peroxisome]
   Genes: PXA1 and PXA2

23. fatty acid peroxisomal transport (FA161tp)
   Hexadecenoate n C161 [cytosol] → Hexadecenoate n C161 [peroxisome]

24. fatty acyl CoA transport via ABC system (FA180COAabcp)
   Stearoyl CoA n C180CoA [cytosol] + ATP [peroxisome] + H2O [peroxisome] → ADP [peroxisome] + H [peroxisome] + Phosphate [peroxisome] + Stearoyl CoA n C180CoA [peroxisome]
   Genes: PXA1 and PXA2

25. fatty acyl CoA peroxisomal transport via ABC system (FA181COAabcp)
   Octadecenoyl CoA n C181CoA [cytosol] + ATP [peroxisome] + H2O [peroxisome] → ADP [peroxisome] + H [peroxisome] + Octadecenoyl CoA n C181CoA [peroxisome] + Phosphate [peroxisome]
   Genes: PXA1 and PXA2

26. fatty acyl CoA peroxisomal transport via ABC system (FA182COAabcp)
   Octadecynoyl CoA n C182CoA [cytosol] + ATP [peroxisome] + H2O [peroxisome] → ADP [peroxisome] + H [peroxisome] + Octadecynoyl CoA n C182CoA [peroxisome] + Phosphate [peroxisome]
   Genes: PXA1 and PXA2

27. fatty acid peroxisomal transport (FA240tp)
   tetracosanoate n C240 [cytosol] → tetracosanoate n C240 [peroxisome]
   Genes: FAT1

28. fatty acid peroxisomal transport (FA260tp)
   hexacosanoate n C260 [cytosol] → hexacosanoate n C260 [peroxisome]
   Genes: FAT1

29. fatty acid peroxisomal transport (FA80tp)
   octanoate n C80 [cytosol] → octanoate n C80 [peroxisome]

30. glyoxylate transport peroxisomal (GLXtp)
   Glyoxylate [cytosol] ⇌ Glyoxylate [peroxisome]

31. H2O transport peroxisomal (H2Otp)
   H2O [cytosol] ⇌ H2O [peroxisome]

32. Homocysteine peroxisomal transport via proton symport (HCYSt2p)
   H [cytosol] + L Homocysteine [cytosol] ⇌ H [peroxisome] + L Homocysteine [peroxisome]

33. fatty acid intracellular transport (HEXCCOAtx)
   Hexacosanoyl CoA n C260CoA [cytosol] ⇌ Hexacosanoyl CoA n C260CoA [peroxisome]

34. ammonia peroxisomal transport (NH4tp)
   Ammonium [cytosol] ⇌ Ammonium [peroxisome]

35. NMN peroxisomal transport via proton symport (NMNt2p)
   H [cytosol] + NMN [cytosol] ⇌ H [peroxisome] + NMN [peroxisome]

36. phosphate peroxisomal transport via proton symport (PIt2p)
   H [cytosol] + Phosphate [cytosol] ⇌ H [peroxisome] + Phosphate [peroxisome]

37. pyruvate peroxisomal transport via proton symport (PYRt2p)
   H [cytosol] + Pyruvate [cytosol] ⇌ H [peroxisome] + Pyruvate [peroxisome]

38. oxidized thioredoxin peroxisomal transport via diffusion (TRDOXtp)
   Oxidized thioredoxin [cytosol] ⇌ Oxidized thioredoxin [peroxisome]

39. reduced thioredoxin peroxisomal transport via diffusion (TRDRDtp)
   Reduced thioredoxin [cytosol] ⇌ Reduced thioredoxin [peroxisome]

40. fatty acid intracellular transport (TTCCOAtx)
   tetracosanoyl CoA n C240CoA [cytosol] ⇌ tetracosanoyl CoA n C240CoA [peroxisome]

41. tyrosine peroxisomal transport via proton symport (TYRt2p)
   H [cytosol] + L Tyrosine [cytosol] ⇌ H [peroxisome] + L Tyrosine [peroxisome]

42. citratemalate antiport into peroxisome (CITtap)
   L Malate [cytosol] + Citrate [peroxisome] ⇌ Citrate [cytosol] + L Malate [peroxisome]

43. citrateisocitrate antiport into peroxisome (CITtcp)
   Citrate [cytosol] + Isocitrate [peroxisome] ⇌ Isocitrate [cytosol] + Citrate [peroxisome]

44. malateoxaloacetate shuttle (MALOAAtp)
   Oxaloacetate [cytosol] + L Malate [peroxisome] ⇌ L Malate [cytosol] + Oxaloacetate [peroxisome]

Genes: ANT1, PXA1, PXA2, FAT1